One subsystem of 1091045.3 (emmamglass/PATHGENN), a genome-scale metabolic model of Cutibacterium acnes subsp. defendens ATCC 11828: 11 reactions and 17 genes.
The model file names no subsystems; reactions are grouped by the subsystem or pathway that their identifiers have in BiGG, VMH, KEGG or MetaCyc, so a group may be only a fragment of its pathway.
Identifiers like pad:TIIST44_10210 are KEGG genes, often of other species, which seem to stand in for this genome's matching genes.

- L-Malate + NAD <=> NADH + CO2 + Pyruvate in the cytosol. 'malic' enzyme (EC 1.1.1.38, 1.1.1.39), encoded by pad:TIIST44_10210 or mmar:MODMU_0218 or pad:TIIST44_06260.
- NTP + Pyruvate <=> NDP + Phosphoenolpyruvate + H+ in the cytosol. NTP:pyruvate O2-phosphotransferase (EC 2.7.1.40), encoded by pad:TIIST44_10595.
- PPi + Oxaloacetate <=> Phosphate + CO2 + Phosphoenolpyruvate in the cytosol. Phosphoenolpyruvate Carboxykinase (Pyrophosphate) (EC 4.1.1.38), encoded by pad:TIIST44_04515.
- ATP + Phosphate + Pyruvate => PPi + AMP + Phosphoenolpyruvate + 2 H+ in the cytosol. Ppdk (EC 2.7.9.1), encoded by pad:TIIST44_03015.
- NAD + D-Lactate <=> NADH + Pyruvate + H+ in the cytosol. D-Lactate Dehydrogenase (EC 1.1.1.28), encoded by xor:XOC_0827.
- Ferricytochrome b1 + H2O + Pyruvate <=> Ferrocytochrome b1 + CO2 + Acetate + 2 H+ in the cytosol. Pyruvate:Ubiquinone Oxidoreductase (EC 1.2.5.1), encoded by pad:TIIST44_00330.
- ATP + Acetate => Acetyl adenylate + PPi in the cytosol. ATP:acetate adenylyltransferase (EC 6.2.1.1), encoded by spse:SULPSESMR1_01007 or paw:PAZ_c09470 or ahw:NCTC11636_00887 or msv:Mesil_1587.
- CoA + Acetyl adenylate <=> AMP + Acetyl-CoA + H+ in the cytosol. Acetyl Adenylate:Coa Acetyltransferase (EC 6.2.1.1), encoded by spse:SULPSESMR1_01007 or paw:PAZ_c09470 or ahw:NCTC11636_00887 or msv:Mesil_1587.
- H2O + Acetyl-CoA => CoA + Acetate + H+ in the cytosol. Acetyl-CoA hydrolase (EC 3.1.2.1), encoded by rle:pRL90030.
- (R)-S-Lactoylglutathione + H2O <=> D-Lactate + GSH + H+ in the cytosol. Glyoxalase Ii (EC 3.1.2.6), encoded by pad:TIIST44_08795 or haxi:HAALTHF_35130n or aeq:AEQU_1523.
- (R)-S-Lactoylglutathione <=> 2-Oxopropanal + GSH in the cytosol. (R)-S-Lactoylglutathione methylglyoxal-lyase (isomerizing) (EC 4.4.1.5), encoded by afd:Alfi_1624.

Subsystem: Pyruvate metabolism